A KEGG organism pathway
Organism: Thermococcus sp. 4557 (Prokaryotes > Archaea > Methanobacteriota > Thermococcus)
Derived from the reference map by orthology, which does not show that the pathway is active here.

Reaction sequence 1:
Step 1: alpha-D-Galactose => alpha-D-Galactose 1-phosphate. ATP + alpha-D-Galactose <=> ADP + alpha-D-Galactose 1-phosphate (R01092, EC 2.7.1.6). Catalysed by galactokinase: GQS_08860.
Step 2: alpha-D-Galactose 1-phosphate <=> UDP-alpha-D-galactose. UDP-glucose + alpha-D-Galactose 1-phosphate <=> D-Glucose 1-phosphate + UDP-alpha-D-galactose (R00955, EC 2.7.7.12). Catalysed by UDPglucose--hexose-1-phosphate uridylyltransferase: GQS_03110.

Further reactions:
UDP-alpha-D-galactose <=> UDP-glucose. UDP-glucose <=> UDP-alpha-D-galactose (R00291, EC 5.1.3.2). Catalysed by UDP-glucose 4-epimerase: GQS_06005.
D-Glucose 1-phosphate <=> alpha-D-Glucose 6-phosphate (R00959, EC 5.4.2.2). Catalysed by phosphomannomutase / phosphoglucomutase: GQS_04065.

Name of this pathway: Galactose metabolism - Thermococcus sp. 4557
KEGG pathway the00052
Class: Metabolism > Carbohydrate metabolism

Modules complete in this genome:
UDP-Gal biosynthesis, Gal => UDP-Gal (M00554)
